SRR9221893.asm1 (Gibbons-Lab/2021_microbiome_course_data): Valine, leucine, and isoleucine metabolism
Organism: an organism or community that the file does not name
22 reactions and 10 genes.
The model file names no subsystems; reactions are grouped by the subsystem or pathway that their identifiers have in BiGG, VMH, KEGG or MetaCyc, so a group may be only a fragment of its pathway.

- (S)-3-Hydroxyisobutyryl-CoA + H2O => 3-Hydroxy-2-methylpropanoate + CoA + H+ in the cytosol. 3-hydroxyisobutyryl-CoA hydrolase (EC 3.1.2.4), no gene assigned.
- 3-Hydroxy-2-methylpropanoate + NAD+ => H+ + (S)-Methylmalonate semialdehyde + NADH in the cytosol. 3-hydroxyisobutyrate dehydrogenase (EC 1.1.1.35), encoded by k79_66_69.
- L-Alanine + (S)-Methylmalonate semialdehyde <=> L-3-Amino-isobutanoate + Pyruvate in the cytosol. L 3 aminoisobutyrate transaminase, no gene assigned.
- 3-Methyl-2-oxobutanoate + L-Alanine <=> Pyruvate + L-Valine in the cytosol. Valine-pyruvate aminotransferase (EC 2.6.1.66), encoded by k79_64_50.
- 2-Oxobutanoate + H+ + Pyruvate => (S)-2-Aceto-2-hydroxybutanoate + CO2 in the cytosol. 2-aceto-2-hydroxybutanoate synthase (EC 2.2.1.6), no gene assigned.
- (S)-2-Aceto-2-hydroxybutanoate + H+ + NADPH <=> (R)-2,3-Dihydroxy-3-methylpentanoate + NADP+ in the cytosol. Ketol-acid reductoisomerase (2-Acetolactate) (EC 1.1.1.86), no gene assigned.
- (R)-2,3-Dihydroxy-3-methylpentanoate => (S)-3-Methyl-2-oxopentanoate + H2O in the cytosol. Dihydroxy-acid dehydratase (2,3-dihydroxy-3-methylpentanoate) (EC 4.2.1.9), no gene assigned.
- 2-Oxoglutarate + L-Isoleucine <=> (S)-3-Methyl-2-oxopentanoate + L-Glutamate in the cytosol. Isoleucine transaminase (EC 2.6.1.42), encoded by k79_54_54.
- 2-Oxoglutarate + L-Leucine <=> 4-Methyl-2-oxopentanoate + L-Glutamate in the cytosol. Leucine transaminase (EC 2.6.1.42, 2.6.1.6, 2.6.1.67), encoded by k79_54_54.
- 2-Oxoglutarate + L-Valine <=> 3-Methyl-2-oxobutanoate + L-Glutamate in the cytosol. Valine transaminase (EC 2.6.1.42, 2.6.1.6), encoded by k79_54_54.
- 3-Methyl-2-oxobutanoate + Acetyl-CoA + H2O => 3-Carboxy-3-hydroxy-4-methylpentanoate + CoA + H+ in the cytosol. 2-isopropylmalate synthase (EC 2.3.3.13), encoded by k79_64_68.
- 2-Isopropylmaleate + H2O <=> 3-Carboxy-3-hydroxy-4-methylpentanoate in the cytosol. 2-isopropylmalate hydratase (EC 4.2.1.33), encoded by k79_64_69.
- H+ + 2 Pyruvate => (S)-2-Acetolactate + CO2 in the cytosol. Acetolactate synthase (EC 2.2.1.6), no gene assigned.
- (R)-2,3-Dihydroxy-3-methylbutanoate + NADP+ <=> (S)-2-Acetolactate + H+ + NADPH in the cytosol. Ketol-acid reductoisomerase (2,3-dihydroxy-3-methylbutanoate) (EC 1.1.1.383, 1.1.1.86), no gene assigned.
- 2 Isobutyryl-CoA + O2 => 2 2-Methylprop-2-enoyl-CoA + 2 H2O in the cytosol. Acyl CoA dehydrogenase  isobutyryl CoA (EC 1.3.99.2), no gene assigned.
- 2 methylbutyraldehyde + NADH <=> H+ + Isobutanol + NAD+ in the cytosol. IBHH, encoded by k79_62_55 or k79_68_32.
- 3-Carboxy-2-hydroxy-4-methylpentanoate + NAD+ => 3-Carboxy-4-methyl-2-oxopentanoate + H+ + NADH in the cytosol. 3-isopropylmalate dehydrogenase (EC 1.1.1.85), encoded by k79_64_70.
- 3-Carboxy-4-methyl-2-oxopentanoate + H+ => 4-Methyl-2-oxopentanoate + CO2 in the cytosol. 2-Oxo-4-methyl-3-carboxypentanoate decarboxylation (EC 1.1.1.85), encoded by k79_54_54 or k79_64_70 (can also be spontaneous).
- 3-Carboxy-2-hydroxy-4-methylpentanoate <=> 2-Isopropylmaleate + H2O in the cytosol. 3-isopropylmalate dehydratase (EC 4.2.1.33), encoded by k79_64_69.
- 2-Methyl-3-oxopropanoate + CoA + NAD+ => CO2 + NADH + Propanoyl-CoA in the cytosol. Methylmalonate semialdehyde dehydrogenase (EC 1.2.1.27), no gene assigned.
- L-Threonine => 2-Oxobutanoate + Ammonium in the cytosol. L-threonine deaminase (EC 4.3.1.19), encoded by k79_106_41 or k79_92_15.
- (R)-2,3-Dihydroxy-3-methylbutanoate => 3-Methyl-2-oxobutanoate + H2O in the cytosol. Dihydroxy-acid dehydratase (2,3-dihydroxy-3-methylbutanoate) (EC 4.2.1.9), no gene assigned.